Methane metabolism in an organism or community that the file does not name
Subsystem of Seed224308_1_SEED_model: B. subtilis (wbryant/incognito), a genome-scale metabolic model of an organism or community that the file does not name. It holds 5 reactions and 6 genes.
The model file names no subsystems; reactions are grouped by the subsystem or pathway that their identifiers have in BiGG, VMH, KEGG or MetaCyc, so a group may be only a fragment of its pathway.

reaction | equation | compartment | EC | gene rule | PMID
rxn03644 | D-arabino-6-Phospho-hex-3-ulose ⇌ D-fructose-6-phosphate | cytosol | 5.-.-.- | Bsu0346 | -
rxn00545: ATP:D-fructose-6-phosphate 1-phosphotransferase | ATP + D-fructose-6-phosphate ⇌ ADP + D-fructose-1,6-bisphosphate | cytosol | 2.7.1.11 | Bsu2915 | -
rxn00549: D-Fructose-1,6-bisphosphate 1-phosphohydrolase | H2O + D-fructose-1,6-bisphosphate → H+ + D-fructose-6-phosphate + Phosphate | cytosol | 3.1.3.11 | Bsu3707 or Bsu4016 | -
rxn00786: D-Fructose-1,6-bisphosphate D-glyceraldehyde-3-phosphate-lyase | D-fructose-1,6-bisphosphate ⇌ Glyceraldehyde3-phosphate + Glycerone-phosphate | cytosol | 4.1.2.13 | Bsu3710 | -
rxn07307: (2R)-O-phospho-3-sulfolactate sulfo-lyase | (2R)-Phosphosulfolactate ⇌ Sulfite + Phosphoenolpyruvate | cytosol | 4.4.1.19 | Bsu1095 | -